One subsystem of AGORA2 Staphylococcus aureus M1093, a genome-scale metabolic model of Staphylococcus aureus M1093, version 2.01: 124 reactions and 11 genes.

- 2-methylpropionyl-ACP,isobutyryl-ACP + H+ + Malonyl-[acyl-carrier protein] => 4-methyl-3-oxo-pentanoyl-ACP + acyl carrier protein + CO2 in the cytosol. 2-methylpropionyl-ACPmalonyl-[acyl-carrier-protein] C-acyltransferase (decarboxylating) (EC 2.3.1.41), encoded by U5O_RS07400 and U5O_RS07405. MetaNetX MNXR47568.
- 4-methyl-3-oxo-pentanoyl-ACP + H+ + NADPH <=> 4-methyl-3-hydroxy-pentanoyl-ACP + NADP+ in the cytosol. 4-methyl-3-oxo-pentanoyl-ACPNADP+ oxidoreductase (EC 1.1.1.100), encoded by U5O_RS08620. MetaNetX MNXR27684.
- 3-methylbutanoyl-ACP,isovaleryl-ACP + H+ + Malonyl-[acyl-carrier protein] => 5-methyl-3-oxo-hexanoyl-ACP + acyl carrier protein + CO2 in the cytosol. 3-methylbutanoyl-ACPmalonyl-[acyl-carrier-protein] C-acyltransferase (decarboxylating) (EC 2.3.1.41), encoded by U5O_RS07400 and U5O_RS07405. MetaNetX MNXR47561.
- 5-methyl-3-oxo-hexanoyl-ACP + H+ + NADPH <=> 5-methyl-3-hydroxy-hexanoyl-ACP + NADP+ in the cytosol. 5-methyl-3-oxo-hexanoyl-ACPNADP+ oxidoreductase (EC 1.1.1.100), encoded by U5O_RS08620. MetaNetX MNXR27659.
- 5-methyl-3-hydroxy-hexanoyl-ACP => 5-methyl-trans-hex-2-enoyl-ACP + H2O in the cytosol. 5-methyl-3-hydroxy-hexanoyl-ACP hydro-lyase (EC 4.2.1.59), no gene assigned. MetaNetX MNXR27660.
- 5-methyl-trans-hex-2-enoyl-ACP + H+ + NADH => 5-methyl-hexanoyl-ACP + NAD+ in the cytosol. 5-methyl-trans-hex-2-enoyl-ACPNAD+ oxidoreductase (A-specific) (EC 1.3.1.9), encoded by U5O_RS07535. MetaNetX MNXR27713.
- 5-methyl-hexanoyl-ACP + H+ + Malonyl-[acyl-carrier protein] => 7-methyl-3-oxo-octanoyl-ACP + acyl carrier protein + CO2 in the cytosol. 5-methyl-hexanoyl-ACPmalonyl-[acyl-carrier-protein] C-acyltransferase (decarboxylating) (EC 2.3.1.41), encoded by U5O_RS07400 and U5O_RS07405. MetaNetX MNXR47562.
- 7-methyl-3-oxo-octanoyl-ACP + H+ + NADPH <=> 7-methyl-3-hydroxy-octanoyl-ACP + NADP+ in the cytosol. 7-methyl-3-oxo-octanoyl-ACPNADP+ oxidoreductase (EC 1.1.1.100), encoded by U5O_RS08620. MetaNetX MNXR27663.
- 7-methyl-3-hydroxy-octanoyl-ACP => 7-methyl-trans-oct-2-enoyl-ACP + H2O in the cytosol. 7-methyl-3-hydroxy-octanoyl-ACP hydro-lyase (EC 4.2.1.59), no gene assigned. MetaNetX MNXR27664.
- 7-methyl-trans-oct-2-enoyl-ACP + H+ + NADH => 7-methyl-octanoyl-ACP + NAD+ in the cytosol. 7-methyl-trans-oct-2-enoyl-ACPNAD+ oxidoreductase (A-specific) (EC 1.3.1.9), encoded by U5O_RS07535. MetaNetX MNXR27714.
- 7-methyl-octanoyl-ACP + H+ + Malonyl-[acyl-carrier protein] => 9-methyl-3-oxo-decanoyl-ACP + acyl carrier protein + CO2 in the cytosol. 7-methyl-octanoyl-ACPmalonyl-[acyl-carrier-protein] C-acyltransferase (decarboxylating) (EC 2.3.1.41), encoded by U5O_RS07400 and U5O_RS07405. MetaNetX MNXR47563.
- 9-methyl-3-oxo-decanoyl-ACP + H+ + NADPH <=> 9-methyl-3-hydroxy-decanoyl-ACP + NADP+ in the cytosol. 9-methyl-3-oxo-decanoyl-ACPNADP+ oxidoreductase (EC 1.1.1.100), encoded by U5O_RS08620. MetaNetX MNXR27667.
- 9-methyl-3-hydroxy-decanoyl-ACP => 9-methyl-trans-dec-2-enoyl-ACP + H2O in the cytosol. 9-methyl-3-hydroxy-decanoyl-ACP hydro-lyase (EC 4.2.1.59), no gene assigned. MetaNetX MNXR27668.
- 9-methyl-trans-dec-2-enoyl-ACP + H+ + NADH => 9-methyl-decanoyl-ACP + NAD+ in the cytosol. 9-methyl-trans-dec-2-enoyl-ACPNAD+ oxidoreductase (A-specific) (EC 1.3.1.9), encoded by U5O_RS07535. MetaNetX MNXR27715.
- 9-methyl-decanoyl-ACP + H+ + Malonyl-[acyl-carrier protein] => 11-methyl-3-oxo-dodecanoyl-ACP + acyl carrier protein + CO2 in the cytosol. 9-methyl-decanoyl-ACPmalonyl-[acyl-carrier-protein] C-acyltransferase (decarboxylating) (EC 2.3.1.41), encoded by U5O_RS07400 and U5O_RS07405. MetaNetX MNXR47564.
- 11-methyl-3-oxo-dodecanoyl-ACP + H+ + NADPH <=> 11-methyl-3-hydroxy-dodecanoyl-ACP + NADP+ in the cytosol. 11-methyl-3-oxo-dodecanoyl-ACPNADP+ oxidoreductase (EC 1.1.1.100), encoded by U5O_RS08620. MetaNetX MNXR27671.
- 11-methyl-3-hydroxy-dodecanoyl-ACP => 11-methyl-trans-dodec-2-enoyl-ACP + H2O in the cytosol. 11-methyl-3-hydroxy-dodecanoyl-ACP hydro-lyase (EC 4.2.1.59), no gene assigned. MetaNetX MNXR27672.
- 11-methyl-trans-dodec-2-enoyl-ACP + H+ + NADH => 11-methyl-dodecanoyl-ACP + NAD+ in the cytosol. 11-methyl-trans-dodec-2-enoyl-ACPNAD+ oxidoreductase (A-specific) (EC 1.3.1.9), encoded by U5O_RS07535. MetaNetX MNXR27716.
- 11-methyl-dodecanoyl-ACP + H+ + Malonyl-[acyl-carrier protein] => 13-methyl-3-oxo-tetra-decanoyl-ACP + acyl carrier protein + CO2 in the cytosol. 11-methyl-dodecanoyl-ACPmalonyl-[acyl-carrier-protein] C-acyltransferase (decarboxylating) (EC 2.3.1.41), encoded by U5O_RS07405 and U5O_RS07400. MetaNetX MNXR47565.
- 13-methyl-3-oxo-tetra-decanoyl-ACP + H+ + NADPH <=> 13-methyl-3-hydroxy-tetra-decanoyl-ACP + NADP+ in the cytosol. 13-methyl-3-oxo-tetra-decanoyl-ACPNADP+ oxidoreductase (EC 1.1.1.100), encoded by U5O_RS08620. MetaNetX MNXR27675.
- 13-methyl-3-hydroxy-tetra-decanoyl-ACP => 13-methyl-trans-tetra-dec-2-enoyl-ACP + H2O in the cytosol. 13-methyl-3-hydroxy-tetra-decanoyl-ACP hydro-lyase (EC 4.2.1.59), no gene assigned. MetaNetX MNXR27676.
- 13-methyl-trans-tetra-dec-2-enoyl-ACP + H+ + NADH => 13-methyl-tetra-decanoyl-ACP + NAD+ in the cytosol. 13-methyl-trans-tetra-dec-2-enoyl-ACPNAD+ oxidoreductase (A-specific) (EC 1.3.1.9), encoded by U5O_RS07535. MetaNetX MNXR27717.
- 13-methyl-tetra-decanoyl-ACP + H+ + Malonyl-[acyl-carrier protein] => 15-methyl-3-oxo-hexa-decanoyl-ACP + acyl carrier protein + CO2 in the cytosol. 13-methyl-tetra-decanoyl-ACPmalonyl-[acyl-carrier-protein] C-acyltransferase (decarboxylating) (EC 2.3.1.41), encoded by U5O_RS07400 and U5O_RS07405. MetaNetX MNXR47566.
- 15-methyl-3-oxo-hexa-decanoyl-ACP + H+ + NADPH <=> 15-methyl-3-hydroxy-hexa-decanoyl-ACP + NADP+ in the cytosol. 15-methyl-3-oxo-hexa-decanoyl-ACPNADP+ oxidoreductase (EC 1.1.1.100), encoded by U5O_RS08620. MetaNetX MNXR27679.
- 15-methyl-3-hydroxy-hexa-decanoyl-ACP => 15-methyl-trans-hexa-dec-2-enoyl-ACP + H2O in the cytosol. 15-methyl-3-hydroxy-hexa-decanoyl-ACP hydro-lyase (EC 4.2.1.59), no gene assigned. MetaNetX MNXR27680.
- 15-methyl-trans-hexa-dec-2-enoyl-ACP + H+ + NADH => 15-methyl-hexa-decanoyl-ACP + NAD+ in the cytosol. 15-methyl-trans-hexa-dec-2-enoyl-ACPNAD+ oxidoreductase (A-specific) (EC 1.3.1.9), encoded by U5O_RS07535. MetaNetX MNXR27718.
- 2-methylbutanoyl-ACP,2-methylbutyryl-ACP + H+ + Malonyl-[acyl-carrier protein] => 4-methyl-3-oxo-hexanoyl-ACP + acyl carrier protein + CO2 in the cytosol. 4-methyl-3-oxo-hexanoyl-ACPmalonyl-[acyl-carrier-protein] C-acyltransferase (decarboxylating) (EC 2.3.1.41), encoded by U5O_RS07405 and U5O_RS07400. MetaNetX MNXR47554.
- 4-methyl-3-oxo-hexanoyl-ACP + H+ + NADPH <=> 4-methyl-3-hydroxy-hexanoyl-ACP + NADP+ in the cytosol. 4-methyl-3-oxo-hexanoyl-ACPNADP+ oxidoreductase (EC 1.1.1.100), encoded by U5O_RS08620. MetaNetX MNXR27634.
- 4-methyl-3-hydroxy-hexanoyl-ACP => 4-methyl-trans-hex-2-enoyl-ACP + H2O in the cytosol. 4-methyl-3-hydroxy-hexanoyl-ACP hydro-lyase (EC 4.2.1.59), no gene assigned. MetaNetX MNXR27635.
- 4-methyl-trans-hex-2-enoyl-ACP + H+ + NADH => 4-methyl-hexanoyl-ACP + NAD+ in the cytosol. 4-methyl-trans-hex-2-enoyl-ACPNAD+ oxidoreductase (A-specific) (EC 1.3.1.9), encoded by U5O_RS07535. MetaNetX MNXR27707.
- 4-methyl-hexanoyl-ACP + H+ + Malonyl-[acyl-carrier protein] => 6-methyl-3-oxo-octanoyl-ACP + acyl carrier protein + CO2 in the cytosol. 4-methyl-hexanoyl-ACPmalonyl-[acyl-carrier-protein] C-acyltransferase (decarboxylating) (EC 2.3.1.41), encoded by U5O_RS07400 and U5O_RS07405. MetaNetX MNXR47555.
- 6-methyl-3-oxo-octanoyl-ACP + H+ + NADPH <=> 6-methyl-3-hydroxy-octanoyl-ACP + NADP+ in the cytosol. 6-methyl-3-oxo-octanoyl-ACPNADP+ oxidoreductase (EC 1.1.1.100), encoded by U5O_RS08620. MetaNetX MNXR27638.
- 6-methyl-3-hydroxy-octanoyl-ACP => 6-methyl-trans-oct-2-enoyl-ACP + H2O in the cytosol. 6-methyl-3-hydroxy-octanoyl-ACP hydro-lyase (EC 4.2.1.59), no gene assigned. MetaNetX MNXR27639.
- 6-methyl-trans-oct-2-enoyl-ACP + H+ + NADH => 6-methyl-octanoyl-ACP + NAD+ in the cytosol. 6-methyl-trans-oct-2-enoyl-ACPNAD+ oxidoreductase (A-specific) (EC 1.3.1.9), encoded by U5O_RS07535. MetaNetX MNXR27708.
- 6-methyl-octanoyl-ACP + H+ + Malonyl-[acyl-carrier protein] => 8-methyl-3-oxo-decanoyl-ACP + acyl carrier protein + CO2 in the cytosol. 6-methyl-octanoyl-ACPmalonyl-[acyl-carrier-protein] C-acyltransferase (decarboxylating) (EC 2.3.1.41), encoded by U5O_RS07405 and U5O_RS07400. MetaNetX MNXR47556.
- 8-methyl-3-oxo-decanoyl-ACP + H+ + NADPH <=> 8-methyl-3-hydroxy-decanoyl-ACP + NADP+ in the cytosol. 8-methyl-3-oxo-decanoyl-ACPNADP+ oxidoreductase (EC 1.1.1.100), encoded by U5O_RS08620. MetaNetX MNXR27642.
- 8-methyl-3-hydroxy-decanoyl-ACP => 8-methyl-trans-dec-2-enoyl-ACP + H2O in the cytosol. 8-methyl-3-hydroxy-decanoyl-ACP hydro-lyase (EC 4.2.1.59), no gene assigned. MetaNetX MNXR27643.
- 8-methyl-trans-dec-2-enoyl-ACP + H+ + NADH => 8-methyl-decanoyl-ACP + NAD+ in the cytosol. 8-methyl-trans-dec-2-enoyl-ACPNAD+ oxidoreductase (A-specific) (EC 1.3.1.9), encoded by U5O_RS07535. MetaNetX MNXR27709.
- 8-methyl-decanoyl-ACP + H+ + Malonyl-[acyl-carrier protein] => 10-methyl-3-oxo-dodecanoyl-ACP + acyl carrier protein + CO2 in the cytosol. 8-methyl-decanoyl-ACPmalonyl-[acyl-carrier-protein] C-acyltransferase (decarboxylating) (EC 2.3.1.41), encoded by U5O_RS07400 and U5O_RS07405. MetaNetX MNXR47557.
- 10-methyl-3-oxo-dodecanoyl-ACP + H+ + NADPH <=> 10-methyl-3-hydroxy-dodecanoyl-ACP + NADP+ in the cytosol. 10-methyl-3-oxo-dodecanoyl-ACPNADP+ oxidoreductase (EC 1.1.1.100), encoded by U5O_RS08620. MetaNetX MNXR27646.
- 10-methyl-3-hydroxy-dodecanoyl-ACP => 10-methyl-trans-dodec-2-enoyl-ACP + H2O in the cytosol. 10-methyl-3-hydroxy-dodecanoyl-ACP hydro-lyase (EC 4.2.1.59), no gene assigned. MetaNetX MNXR27647.
- 10-methyl-trans-dodec-2-enoyl-ACP + H+ + NADH => 10-methyl-dodecanoyl-ACP + NAD+ in the cytosol. 10-methyl-trans-dodec-2-enoyl-ACPNAD+ oxidoreductase (A-specific) (EC 1.3.1.9), encoded by U5O_RS07535. MetaNetX MNXR27710.
- 10-methyl-dodecanoyl-ACP + H+ + Malonyl-[acyl-carrier protein] => 12-methyl-3-oxo-tetra-decanoyl-ACP + acyl carrier protein + CO2 in the cytosol. 10-methyl-dodecanoyl-ACPmalonyl-[acyl-carrier-protein] C-acyltransferase (decarboxylating) (EC 2.3.1.41), encoded by U5O_RS07400 and U5O_RS07405. MetaNetX MNXR47558.
- 12-methyl-3-oxo-tetra-decanoyl-ACP + H+ + NADPH <=> 12-methyl-3-hydroxy-tetra-decanoyl-ACP + NADP+ in the cytosol. 12-methyl-3-oxo-tetra-decanoyl-ACPNADP+ oxidoreductase (EC 1.1.1.100), encoded by U5O_RS08620. MetaNetX MNXR27650.
- 12-methyl-3-hydroxy-tetra-decanoyl-ACP => 12-methyl-trans-tetra-dec-2-enoyl-ACP + H2O in the cytosol. 12-methyl-3-hydroxy-tetra-decanoyl-ACP hydro-lyase (EC 4.2.1.59), no gene assigned. MetaNetX MNXR27651.
- 12-methyl-trans-tetra-dec-2-enoyl-ACP + H+ + NADH => 12-methyl-tetra-decanoyl-ACP + NAD+ in the cytosol. 12-methyl-trans-tetra-dec-2-enoyl-ACPNAD+ oxidoreductase (A-specific) (EC 1.3.1.9), encoded by U5O_RS07535. MetaNetX MNXR27711.
- 12-methyl-tetra-decanoyl-ACP + H+ + Malonyl-[acyl-carrier protein] => 14-methyl-3-oxo-hexa-decanoyl-ACP + acyl carrier protein + CO2 in the cytosol. 12-methyl-tetra-decanoyl-ACPmalonyl-[acyl-carrier-protein] C-acyltransferase (decarboxylating) (EC 2.3.1.41), encoded by U5O_RS07400 and U5O_RS07405. MetaNetX MNXR47559.
- 14-methyl-3-oxo-hexa-decanoyl-ACP + H+ + NADPH <=> 14-methyl-3-hydroxy-hexa-decanoyl-ACP + NADP+ in the cytosol. 14-methyl-3-oxo-hexa-decanoyl-ACPNADP+ oxidoreductase (EC 1.1.1.100), encoded by U5O_RS08620. MetaNetX MNXR27654.
- 14-methyl-3-hydroxy-hexa-decanoyl-ACP => 14-methyl-trans-hexa-dec-2-enoyl-ACP + H2O in the cytosol. 14-methyl-3-hydroxy-hexa-decanoyl-ACP hydro-lyase (EC 4.2.1.59), no gene assigned. MetaNetX MNXR27655.
- 14-methyl-trans-hexa-dec-2-enoyl-ACP + H+ + NADH => 14-methyl-hexa-decanoyl-ACP + NAD+ in the cytosol. 14-methyl-trans-hexa-dec-2-enoyl-ACPNAD+ oxidoreductase (A-specific) (EC 1.3.1.9), encoded by U5O_RS07535. MetaNetX MNXR27712.
- H+ + NADH + trans-Oct-2-enoyl-CoA => NAD+ + Octanoyl-CoA (n-C8:0CoA) in the cytosol. acyl-CoA dehydrogenase (octanoyl-CoA), reversed (EC 1.3.8.7, 1.3.8.8), encoded by U5O_RS13520 or U5O_RS16435. MetaNetX MNXR415.
- trans-Dec-2-enoyl-CoA + H+ + NADH => Decanoyl-CoA (n-C10:0CoA) + NAD+ in the cytosol. acyl-CoA dehydrogenase (decanoyl-CoA), reversed (EC 1.3.8.7, 1.3.8.8), encoded by U5O_RS16435 or U5O_RS13520. MetaNetX MNXR417.
- trans-Dodec-2-enoyl-CoA + H+ + NADH => Dodecanoyl-CoA (n-C12:0CoA) + NAD+ in the cytosol. acyl-CoA dehydrogenase (dodecanoyl-CoA), reversed (EC 1.3.8.7, 1.3.8.8), encoded by U5O_RS13520 or U5O_RS16435. MetaNetX MNXR419.
- H+ + NADH + trans-Tetradec-2-enoyl-CoA => NAD+ + Tetradecanoyl-CoA (n-C14:0CoA) in the cytosol. acyl-CoA dehydrogenase (tetradecanoyl-CoA), reversed (EC 1.3.8.7, 1.3.8.8), encoded by U5O_RS16435 or U5O_RS13520. MetaNetX MNXR421.
- H+ + trans-Hexadec-2-enoyl-CoA + NADH => NAD+ + Palmitoyl-CoA (n-C16:0CoA) in the cytosol. acyl-CoA dehydrogenase (hexadecanoyl-CoA), irreversible (EC 1.3.8.7, 1.3.8.8), encoded by U5O_RS13520 or U5O_RS16435. MetaNetX MNXR423.
- 10-methyl-trans-undec-2-enoyl-ACP + H+ + NADH => 10-methyl-undecanoyl-ACP + NAD+ in the cytosol. 10-methyl-trans-undec-2-enoyl-ACPNAD+ oxidoreductase (A-specific) (EC 1.3.1.9), encoded by U5O_RS07535. MetaNetX MNXR27722.
- 10-methyl-undecanoyl-ACP + H+ + Malonyl-[acyl-carrier protein] => 12-methyl-3-oxo-tridecanoyl-ACP + acyl carrier protein + CO2 in the cytosol. 10-methyl-undecanoyl-ACPmalonyl-[acyl-carrier-protein] C-acyltransferase (decarboxylating) (EC 2.3.1.41), encoded by U5O_RS07405 and U5O_RS07400. MetaNetX MNXR47572.
- 12-methyl-3-oxo-tridecanoyl-ACP + H+ + NADPH <=> 12-methyl-3-hydroxy-tridecanoyl-ACP + NADP+ in the cytosol. 12-methyl-3-oxo-tridecanoyl-ACPNADP+ oxidoreductase (EC 1.1.1.100), encoded by U5O_RS08620. MetaNetX MNXR27700.
- 12-methyl-trans-tridec-2-enoyl-ACP + H+ + NADH => 12-methyl-tridecanoyl-ACP + NAD+ in the cytosol. 12-methyl-trans-tridec-2-enoyl-ACPNAD+ oxidoreductase (A-specific) (EC 1.3.1.9), encoded by U5O_RS07535. MetaNetX MNXR27723.
- 12-methyl-tridecanoyl-ACP + H+ + Malonyl-[acyl-carrier protein] => 14-methyl-3-oxo-pentadecanoyl-ACP + acyl carrier protein + CO2 in the cytosol. 12-methyl-tridecanoyl-ACPmalonyl-[acyl-carrier-protein] C-acyltransferase (decarboxylating) (EC 2.3.1.41), encoded by U5O_RS07400 and U5O_RS07405. MetaNetX MNXR47573.
- 14-methyl-3-oxo-pentadecanoyl-ACP + H+ + NADPH <=> 14-methyl-3-hydroxy-pentadecanoyl-ACP + NADP+ in the cytosol. 14-methyl-3-oxo-pentadecanoyl-ACPNADP+ oxidoreductase (EC 1.1.1.100), encoded by U5O_RS08620. MetaNetX MNXR27704.
- 14-methyl-trans-pentadec-2-enoyl-ACP + H+ + NADH => 14-methyl-pentadecanoyl-ACP + NAD+ in the cytosol. 14-methyl-trans-pentadec-2-enoyl-ACPNAD+ oxidoreductase (A-specific) (EC 1.3.1.9), encoded by U5O_RS07535. MetaNetX MNXR27724.
- 4-methyl-trans-pent-2-enoyl-ACP + H+ + NADH => 4-methyl-pentanoyl-ACP + NAD+ in the cytosol. 4-methyl-trans-pent-2-enoyl-ACPNAD+ oxidoreductase (A-specific) (EC 1.3.1.9), encoded by U5O_RS07535. MetaNetX MNXR27719.
- 4-methyl-pentanoyl-ACP + H+ + Malonyl-[acyl-carrier protein] => 6-methyl-3-oxo-heptanoyl-ACP + acyl carrier protein + CO2 in the cytosol. 4-methyl-pentanoyl-ACPmalonyl-[acyl-carrier-protein] C-acyltransferase (decarboxylating) (EC 2.3.1.41), encoded by U5O_RS07400 and U5O_RS07405. MetaNetX MNXR47569.
- 6-methyl-3-oxo-heptanoyl-ACP + H+ + NADPH <=> 6-methyl-3-hydroxy-heptanoyl-ACP + NADP+ in the cytosol. 6-methyl-3-oxo-heptanoyl-ACPNADP+ oxidoreductase (EC 1.1.1.100), encoded by U5O_RS08620. MetaNetX MNXR27688.
- 6-methyl-trans-hept-2-enoyl-ACP + H+ + NADH => 6-methyl-heptanoyl-ACP + NAD+ in the cytosol. 6-methyl-trans-hept-2-enoyl-ACPNAD+ oxidoreductase (A-specific) (EC 1.3.1.9), encoded by U5O_RS07535. MetaNetX MNXR27720.
- 6-methyl-heptanoyl-ACP + H+ + Malonyl-[acyl-carrier protein] => 8-methyl-3-oxo-nonanoyl-ACP + acyl carrier protein + CO2 in the cytosol. 6-methyl-heptanoyl-ACPmalonyl-[acyl-carrier-protein] C-acyltransferase (decarboxylating) (EC 2.3.1.41), encoded by U5O_RS07400 and U5O_RS07405. MetaNetX MNXR47570.
- 8-methyl-3-oxo-nonanoyl-ACP + H+ + NADPH <=> 8-methyl-3-hydroxy-nonanoyl-ACP + NADP+ in the cytosol. 8-methyl-3-oxo-nonanoyl-ACPNADP+ oxidoreductase (EC 1.1.1.100), encoded by U5O_RS08620. MetaNetX MNXR27692.
- 8-methyl-trans-non-2-enoyl-ACP + H+ + NADH => 8-methyl-nonanoyl-ACP + NAD+ in the cytosol. 8-methyl-trans-non-2-enoyl-ACPNAD+ oxidoreductase (A-specific) (EC 1.3.1.9), encoded by U5O_RS07535. MetaNetX MNXR27721.
- 8-methyl-nonanoyl-ACP + H+ + Malonyl-[acyl-carrier protein] => 10-methyl-3-oxo-undecanoyl-ACP + acyl carrier protein + CO2 in the cytosol. 8-methyl-nonanoyl-ACPmalonyl-[acyl-carrier-protein] C-acyltransferase (decarboxylating) (EC 2.3.1.41), encoded by U5O_RS07400 and U5O_RS07405. MetaNetX MNXR47571.
- 10-methyl-3-oxo-undecanoyl-ACP + H+ + NADPH <=> 10-methyl-3-hydroxy-undecanoyl-ACP + NADP+ in the cytosol. 10-methyl-3-oxo-undecanoyl-ACPNADP+ oxidoreductase (EC 1.1.1.100), encoded by U5O_RS08620. MetaNetX MNXR27696.
- 2-methylcrotonoyl-CoA(4-) + H2O <=> (2S,3S)-3-hydroxy-2-methylbutanoyl-CoA(4-) in the cytosol. 2-Methylprop-2-enoyl-CoA (2-Methylbut-2-enoyl-CoA) (EC 4.2.1.17), encoded by U5O_RS16715. MetaNetX MNXR1873.
- (2S,3S)-3-hydroxy-2-methylbutanoyl-CoA(4-) + NAD+ <=> 2-methylacetoacetyl-CoA(4-) + H+ + NADH in the cytosol. 3-hydroxyacyl-CoA dehydrogenase (2-Methylacetoacetyl-CoA) (EC 1.1.1.35), encoded by (U5O_RS16715 or U5O_RS13825) and U5O_RS16715. MetaNetX MNXR2909.
- ATP + CoA + tetradecanoate (n-C14:0) => AMP + Diphosphate + Tetradecanoyl-CoA (n-C14:0CoA) in the cytosol. Fatty-Acid- Coenzyme A Ligase (Tetradecanoate) (EC 6.2.1.3), encoded by U5O_RS05400 or U5O_RS16725 or U5O_RS16455.
- ATP + CoA + Hexadecanoate (n-C16:0) => AMP + Palmitoyl-CoA (n-C16:0CoA) + Diphosphate in the cytosol. C160 Fatty Acid Activation (EC 6.2.1.3), encoded by U5O_RS16455 or U5O_RS16725 or U5O_RS05400.
- ATP + CoA + Hexadecenoate (n-C16:1) <=> AMP + Hexadecenoyl-CoA (n-C16:1CoA) + Diphosphate in the cytosol. Fatty-Acid- Coenzyme A Ligase (Hexadecenoate), encoded by U5O_RS05400 or U5O_RS16725 or U5O_RS16455. MetaNetX MNXR99156.
- ATP + CoA + octadecanoate (n-C18:0) => AMP + Diphosphate + Stearoyl-CoA (n-C18:0CoA) in the cytosol. C180 Fatty Acid Activation (EC 6.2.1.3), encoded by U5O_RS05400 or U5O_RS16725 or U5O_RS16455.
- ATP + CoA + octadecenoate (n-C18:1) => AMP + Octadecenoyl-CoA (n-C18:1CoA) + Diphosphate in the cytosol. C181 Fatty Acid Activation (EC 6.2.1.3), encoded by U5O_RS16455 or U5O_RS16725 or U5O_RS05400.
- ATP + CoA + Fatty acid (Anteiso-C15:0) <=> fa4coa,Anteiso-C15:0 CoA Anteisopentadecanoyl-CoA + AMP + Diphosphate in the cytosol. fatty-acid--CoA ligase (ANTEISO15) (EC 6.2.1.3), encoded by U5O_RS16725 or U5O_RS16455 or U5O_RS05400. MetaNetX MNXR27602.
- ATP + CoA + Fatty acid (Anteiso-C17:0) <=> fa12coa,Anteiso-C17:0 CoA Anteisoheptadecanoyl-CoA + AMP + Diphosphate in the cytosol. fatty-acid--CoA ligase (ANTEISO17) (EC 6.2.1.3), encoded by U5O_RS16725 or U5O_RS16455 or U5O_RS05400. MetaNetX MNXR27605.
- ATP + CoA + Fatty acid (Iso-C14:0) <=> AMP + fa1coa,Iso-C14:0 CoA Isotetradecanoyl-CoA + Diphosphate in the cytosol. fatty-acid--CoA ligase (ISO14) (EC 6.2.1.3), encoded by U5O_RS16455 or U5O_RS16725 or U5O_RS05400. MetaNetX MNXR27601.
- ATP + CoA + Fatty acid (Iso-C15:0) <=> AMP + fa3coa,Iso-C15:0 CoA Isopentadecanoyl-CoA + Diphosphate in the cytosol. fatty-acid--CoA ligase (ISO15) (EC 6.2.1.3), encoded by U5O_RS16455 or U5O_RS16725 or U5O_RS05400. MetaNetX MNXR27603.
- ATP + CoA + Fatty acid (iso-C16:0) <=> AMP + fa6coa,Iso-C16:0 CoA Isohexadecanoyl-CoA + Diphosphate in the cytosol. fatty-acid--CoA ligase (ISO16) (EC 6.2.1.3), encoded by U5O_RS16455 or U5O_RS16725 or U5O_RS05400. MetaNetX MNXR27604.
- ATP + CoA + Fatty acid (Iso-C17:0) <=> AMP + fa11coa, Iso-C17:0 CoA Isoheptadecanoyl-CoA + Diphosphate in the cytosol. fatty-acid--CoA ligase (ISO17) (EC 6.2.1.3), encoded by U5O_RS05400 or U5O_RS16725 or U5O_RS16455. MetaNetX MNXR27606.
- Acetoacetyl-CoA + H+ + NADH <=> (S)-3-hydroxybutanoyl-CoA(4-) + NAD+ in the cytosol. 3-hydroxyacyl-CoA dehydrogenase (acetoacetyl-CoA) (EC 1.1.1.35), encoded by U5O_RS16715 and (U5O_RS13825 or U5O_RS16715). MetaNetX MNXR2899.
- 3-Oxohexanoyl-CoA + H+ + NADH <=> (S)-3-Hydroxyhexanoyl-CoA + NAD+ in the cytosol. 3-hydroxyacyl-CoA dehydrogenase (3-oxohexanoyl-CoA) (EC 1.1.1.35), encoded by U5O_RS16715 and (U5O_RS16715 or U5O_RS13825). MetaNetX MNXR2901.
- 3-Oxooctanoyl-CoA + H+ + NADH <=> (S)-3-Hydroxyoctanoyl-CoA + NAD+ in the cytosol. 3-hydroxyacyl-CoA dehydrogenase (3-oxooctanoyl-CoA) (EC 1.1.1.35), encoded by (U5O_RS16715 or U5O_RS13825) and U5O_RS16715. MetaNetX MNXR2902.
- 3-Oxodecanoyl-CoA + H+ + NADH <=> (S)-3-Hydroxydecanoyl-CoA + NAD+ in the cytosol. 3-hydroxyacyl-CoA dehydrogenase (3-oxodecanoyl-CoA) (EC 1.1.1.35), encoded by (U5O_RS16715 or U5O_RS13825) and U5O_RS16715. MetaNetX MNXR2903.
- 3-Oxododecanoyl-CoA + H+ + NADH <=> (S)-3-Hydroxydodecanoyl-CoA + NAD+ in the cytosol. 3-hydroxyacyl-CoA dehydrogenase (3-oxododecanoyl-CoA) (EC 1.1.1.35), encoded by U5O_RS16715 and (U5O_RS13825 or U5O_RS16715). MetaNetX MNXR2904.
- 3-Oxotetradecanoyl-CoA + H+ + NADH <=> (S)-3-Hydroxytetradecanoyl-CoA + NAD+ in the cytosol. 3-hydroxyacyl-CoA dehydrogenase (3-oxotetradecanoyl-CoA) (EC 1.1.1.35), encoded by U5O_RS16715 and (U5O_RS13825 or U5O_RS16715). MetaNetX MNXR2905.
- 3-oxopalmitoyl-CoA(4-) + H+ + NADH <=> (S)-3-Hydroxyhexadecanoyl-CoA + NAD+ in the cytosol. 3-hydroxyacyl-CoA dehydrogenase (3-oxohexadecanoyl-CoA) (EC 1.1.1.35), encoded by (U5O_RS13825 or U5O_RS16715) and U5O_RS16715. MetaNetX MNXR2906.
- (3S)-3-Hydroxyadipyl-CoA + NAD+ => H+ + NADH + 3-Oxoadipyl-CoA in the cytosol. 3-hydroxyadipyl-CoA dehydrogenase (NADH) (EC 1.1.1.35), encoded by U5O_RS16715 and (U5O_RS13825 or U5O_RS16715). MetaNetX MNXR60328.
- Acetyl-ACP + H+ + Malonyl-[acyl-carrier protein] => acyl carrier protein + Acetoacetyl-ACP + CO2 in the cytosol. beta-ketoacyl-ACP synthase (EC 2.3.1.41), encoded by U5O_RS07400 and U5O_RS07405. MetaNetX MNXR83172.
- Acetoacetyl-ACP + H+ + NADPH <=> (3R)-3-Hydroxyacyl-[acyl-carrier protein] + NADP+ in the cytosol. 3-oxoacyl-[acyl-carrier-protein] reductase (n-C4:0) (EC 1.1.1.100), encoded by U5O_RS08620. MetaNetX MNXR74285.
- (3R)-3-Hydroxyacyl-[acyl-carrier protein] => But-2-enoyl-[acyl-carrier protein] + H2O in the cytosol. 3-hydroxyacyl-[acyl-carrier-protein] dehydratase (n-C4:0) (EC 4.2.1.59), no gene assigned. MetaNetX MNXR71008.
- But-2-enoyl-[acyl-carrier protein] + H+ + NADH => Butyryl-ACP (n-C4:0ACP) + NAD+ in the cytosol. enoyl-[acyl-carrier-protein] reductase (NADH) (n-C4:0) (EC 1.3.1.9), encoded by U5O_RS07535.
- Butyryl-ACP (n-C4:0ACP) + H+ + Malonyl-[acyl-carrier protein] => 3-Oxohexanoyl-[acyl-carrier protein] + acyl carrier protein + CO2 in the cytosol. 3-oxoacyl-[acyl-carrier-protein] synthase (n-C6:0) (EC 2.3.1.41), encoded by U5O_RS07400 and U5O_RS07405. MetaNetX MNXR81385.
- 3-Oxohexanoyl-[acyl-carrier protein] + H+ + NADPH <=> (R)-3-Hydroxyhexanoyl-[acyl-carrier protein] + NADP+ in the cytosol. 3-oxoacyl-[acyl-carrier-protein] reductase (n-C6:0) (EC 1.1.1.100), encoded by U5O_RS08620. MetaNetX MNXR68190.
- (R)-3-Hydroxyhexanoyl-[acyl-carrier protein] => H2O + trans-Hex-2-enoyl-[acyl-carrier protein] in the cytosol. 3-hydroxyacyl-[acyl-carrier-protein] dehydratase (n-C6:0) (EC 4.2.1.59), no gene assigned. MetaNetX MNXR68177.
- H+ + NADH + trans-Hex-2-enoyl-[acyl-carrier protein] => Hexanoyl-ACP (n-C6:0ACP) + NAD+ in the cytosol. enoyl-[acyl-carrier-protein] reductase (NADH) (n-C6:0) (EC 1.3.1.9), encoded by U5O_RS07535. MetaNetX MNXR68780.
- H+ + Hexanoyl-ACP (n-C6:0ACP) + Malonyl-[acyl-carrier protein] => 3-Oxooctanoyl-[acyl-carrier protein] + acyl carrier protein + CO2 in the cytosol. 3-oxoacyl-[acyl-carrier-protein] synthase (n-C8:0) (EC 2.3.1.41), encoded by U5O_RS07405 and U5O_RS07400. MetaNetX MNXR81386.
- 3-Oxooctanoyl-[acyl-carrier protein] + H+ + NADPH <=> (R)-3-Hydroxyoctanoyl-[acyl-carrier protein] + NADP+ in the cytosol. 3-oxoacyl-[acyl-carrier-protein] reductase (n-C8:0) (EC 1.1.1.100), encoded by U5O_RS08620. MetaNetX MNXR68191.
- (R)-3-Hydroxyoctanoyl-[acyl-carrier protein] => H2O + trans-Oct-2-enoyl-[acyl-carrier protein] in the cytosol. 3-hydroxyacyl-[acyl-carrier-protein] dehydratase (n-C8:0) (EC 4.2.1.59), no gene assigned. MetaNetX MNXR68178.
- H+ + NADH + trans-Oct-2-enoyl-[acyl-carrier protein] => NAD+ + Octanoyl-ACP (n-C8:0ACP) in the cytosol. enoyl-[acyl-carrier-protein] reductase (NADH) (n-C8:0) (EC 1.3.1.9), encoded by U5O_RS07535. MetaNetX MNXR68782.
- H+ + Malonyl-[acyl-carrier protein] + Octanoyl-ACP (n-C8:0ACP) => 3-Oxodecanoyl-[acyl-carrier protein] + acyl carrier protein + CO2 in the cytosol. 3-oxoacyl-[acyl-carrier-protein] synthase (n-C10:0) (EC 2.3.1.41), encoded by U5O_RS07405 and U5O_RS07400. MetaNetX MNXR81380.
- 3-Oxodecanoyl-[acyl-carrier protein] + H+ + NADPH <=> (R)-3-Hydroxydecanoyl-[acyl-carrier protein] + NADP+ in the cytosol. 3-oxoacyl-[acyl-carrier-protein] reductase (n-C10:0) (EC 1.1.1.100), encoded by U5O_RS08620. MetaNetX MNXR68183.
- (R)-3-Hydroxydecanoyl-[acyl-carrier protein] => H2O + trans-Dec-2-enoyl-[acyl-carrier protein] in the cytosol. 3-hydroxyacyl-[acyl-carrier-protein] dehydratase (n-C10:0) (EC 4.2.1.59), no gene assigned. MetaNetX MNXR68167.
- H+ + NADH + trans-Dec-2-enoyl-[acyl-carrier protein] => Decanoyl-ACP (n-C10:0ACP) + NAD+ in the cytosol. enoyl-[acyl-carrier-protein] reductase (NADH) (n-C10:0) (EC 1.3.1.9), encoded by U5O_RS07535. MetaNetX MNXR68768.
- Decanoyl-ACP (n-C10:0ACP) + H+ + Malonyl-[acyl-carrier protein] => 3-Oxododecanoyl-[acyl-carrier protein] + acyl carrier protein + CO2 in the cytosol. 3-oxoacyl-[acyl-carrier-protein] synthase (n-C12:0) (EC 2.3.1.41), encoded by U5O_RS07400 and U5O_RS07405. MetaNetX MNXR81381.
- 3-Oxododecanoyl-[acyl-carrier protein] + H+ + NADPH <=> (R)-3-Hydroxydodecanoyl-[acyl-carrier protein] + NADP+ in the cytosol. 3-oxoacyl-[acyl-carrier-protein] reductase (n-C12:0) (EC 1.1.1.100), encoded by U5O_RS08620. MetaNetX MNXR68184.
- (R)-3-Hydroxydodecanoyl-[acyl-carrier protein] => H2O + trans-Dodec-2-enoyl-[acyl-carrier protein] in the cytosol. 3-hydroxyacyl-[acyl-carrier-protein] dehydratase (n-C12:0) (EC 4.2.1.59), no gene assigned. MetaNetX MNXR68168.
- H+ + NADH + trans-Dodec-2-enoyl-[acyl-carrier protein] => Dodecanoyl-ACP (n-C12:0ACP) + NAD+ in the cytosol. enoyl-[acyl-carrier-protein] reductase (NADH) (n-C12:0) (EC 1.3.1.9), encoded by U5O_RS07535. MetaNetX MNXR68770.
- Dodecanoyl-ACP (n-C12:0ACP) + H+ + Malonyl-[acyl-carrier protein] => 3-Oxotetradecanoyl-[acyl-carrier protein] + acyl carrier protein + CO2 in the cytosol. 3-oxoacyl-[acyl-carrier-protein] synthase (n-C14:0) (EC 2.3.1.41), encoded by U5O_RS07400 and U5O_RS07405. MetaNetX MNXR81382.
- 3-Oxotetradecanoyl-[acyl-carrier protein] + H+ + NADPH <=> (R)-3-Hydroxytetradecanoyl-[acyl-carrier protein] + NADP+ in the cytosol. 3-oxoacyl-[acyl-carrier-protein] reductase (n-C14:0) (EC 1.1.1.100), encoded by U5O_RS08620. MetaNetX MNXR68185.
- (R)-3-Hydroxytetradecanoyl-[acyl-carrier protein] => H2O + trans-Tetradec-2-enoyl-[acyl-carrier protein] in the cytosol. 3-hydroxyacyl-[acyl-carrier-protein] dehydratase (n-C14:0) (EC 4.2.1.59), no gene assigned. MetaNetX MNXR68170.
- H+ + NADH + trans-Tetradec-2-enoyl-[acyl-carrier protein] => Myristoyl-ACP (n-C14:0ACP) + NAD+ in the cytosol. enoyl-[acyl-carrier-protein] reductase (NADH) (n-C14:0) (EC 1.3.1.9), encoded by U5O_RS07535. MetaNetX MNXR68773.
- H+ + Malonyl-[acyl-carrier protein] + Myristoyl-ACP (n-C14:0ACP) => 3-Oxohexadecanoyl-[acyl-carrier protein] + acyl carrier protein + CO2 in the cytosol. 3-oxoacyl-[acyl-carrier-protein] synthase (n-C16:0) (EC 2.3.1.41), encoded by U5O_RS07400 and U5O_RS07405. MetaNetX MNXR81383.
- 3-Oxohexadecanoyl-[acyl-carrier protein] + H+ + NADPH <=> R-3-hydroxypalmitoyl-[acyl-carrier protein] + NADP+ in the cytosol. 3-oxoacyl-[acyl-carrier-protein] reductase (n-C16:0) (EC 1.1.1.100), encoded by U5O_RS08620. MetaNetX MNXR68186.
- R-3-hydroxypalmitoyl-[acyl-carrier protein] => H2O + trans-Hexadec-2-enoyl-[acyl-carrier protein] in the cytosol. 3-hydroxyacyl-[acyl-carrier-protein] dehydratase (n-C16:0) (EC 4.2.1.59), no gene assigned. MetaNetX MNXR68172.
- H+ + NADH + trans-Hexadec-2-enoyl-[acyl-carrier protein] => NAD+ + Palmitoyl-ACP (n-C16:0ACP) in the cytosol. enoyl-[acyl-carrier-protein] reductase (NADH) (n-C16:0) (EC 1.3.1.9), encoded by U5O_RS07535. MetaNetX MNXR74372.
- H+ + Malonyl-[acyl-carrier protein] + Palmitoyl-ACP (n-C16:0ACP) => 3-Oxooctadecanoyl-[acyl-carrier protein] + acyl carrier protein + CO2 in the cytosol. 3-oxoacyl-[acyl-carrier-protein] synthase (n-C18:0) (EC 2.3.1.41), encoded by U5O_RS07405 and U5O_RS07400. MetaNetX MNXR79893.
- 3-Oxooctadecanoyl-[acyl-carrier protein] + H+ + NADPH <=> (R)-3-Hydroxyoctadecanoyl-[acyl-carrier protein] + NADP+ in the cytosol. 3-oxoacyl-[acyl-carrier-protein] reductase (n-C18:0) (EC 1.1.1.100), encoded by U5O_RS08620. MetaNetX MNXR27735.
- (R)-3-Hydroxyoctadecanoyl-[acyl-carrier protein] => H2O + trans-octadec-2-enoyl-[acyl-carrier protein] in the cytosol. 3-hydroxyacyl-[acyl-carrier-protein] dehydratase (n-C18:0) (EC 4.2.1.59), no gene assigned. MetaNetX MNXR27736.
- H+ + NADH + trans-octadec-2-enoyl-[acyl-carrier protein] => NAD+ + Octadecanoyl-ACP (n-C18:0ACP) in the cytosol. enoyl-[acyl-carrier-protein] reductase (NADH) (n-C18:0) (EC 1.3.1.9), encoded by U5O_RS07535. MetaNetX MNXR27738.

Genes: U5O_RS08620, U5O_RS07405, U5O_RS07400, U5O_RS13520, U5O_RS16435, U5O_RS07535, U5O_RS16715, U5O_RS05400, U5O_RS16725, U5O_RS16455, U5O_RS13825

Subsystem: Fatty acid synthesis